coh2_transposed_filled_constrained (YahyaFarooqi/AntiGEM): Glycolysis / Gluconeogenesis
Organism: Bacillus subtilis subsp. subtilis str. 168
9 reactions and 10 genes.
The model file names no subsystems; reactions are grouped by the subsystem or pathway that their identifiers have in BiGG, VMH, KEGG or MetaCyc, so a group may be only a fragment of its pathway.

reaction | equation | compartment | EC | gene rule | PMID
PGI: Glucose-6-phosphate isomerase | D-Glucose 6-phosphate → D-Fructose 6-phosphate | cytosol | 5.3.1.9 | pgi | -
PFK: Phosphofructokinase | ATP + D-Fructose 6-phosphate → ADP + D-Fructose 1,6-bisphosphate + H+ | cytosol | 2.7.1.11 | pfkA | -
FBA: Fructose-bisphosphate aldolase | D-Fructose 1,6-bisphosphate → Dihydroxyacetone phosphate + Glyceraldehyde 3-phosphate | cytosol | 4.1.2.13 | iolJ or fbaA | -
TPI: Triose-phosphate isomerase | Dihydroxyacetone phosphate → Glyceraldehyde 3-phosphate | cytosol | 5.3.1.1 | tpiA | -
GAPD: Glyceraldehyde-3-phosphate dehydrogenase | Glyceraldehyde 3-phosphate + NAD+ + Phosphate → 3-Phospho-D-glyceroyl phosphate + H+ + NADH | cytosol | 1.2.1.12, 1.2.1.59 | gapA | -
PGK: Phosphoglycerate kinase | 3-Phospho-D-glyceroyl phosphate + ADP → 3-Phospho-D-glycerate + ATP | cytosol | 2.7.2.3 | pgk | -
PGM: Phosphoglycerate mutase | 3-Phospho-D-glycerate → D-Glycerate 2-phosphate | cytosol | 5.4.2.1, 5.4.2.11, 5.4.2.12 | pgm | -
ENO: Enolase | D-Glycerate 2-phosphate → H2O + Phosphoenolpyruvate | cytosol | 4.2.1.11 | eno | -
PYK: Pyruvate kinase | ADP + H+ + Phosphoenolpyruvate → ATP + Pyruvate | cytosol | 2.7.1.40 | pyk | -